Pathway: Valine, leucine and isoleucine biosynthesis - Staphylococcus aureus subsp. aureus ST228/18341 (MRSA)
KEGG pathway saux00290
Organism: Staphylococcus aureus subsp. aureus ST228/18341 (MRSA) (Prokaryotes > Bacteria > Bacilli > Staphylococcus)
Projected from a reference pathway through KEGG orthologs, so not all of it need apply to this organism.
Class: Metabolism > Amino acid metabolism

[Leucine biosynthesis, 2-oxoisovalerate => 2-oxoisocaproate (module M00432, complete in this genome)]
1. 3-Methyl-2-oxobutanoic acid + Acetyl-CoA => alpha-Isopropylmalate. alpha-Isopropylmalate + CoA <=> Acetyl-CoA + 3-Methyl-2-oxobutanoic acid + H2O (R01213, EC 2.3.3.13). Catalysed by 2-isopropylmalate synthase: SAI6T6_1006830, leuA (SAI6T6_1015080).
2. alpha-Isopropylmalate <=> (2R,3S)-3-Isopropylmalate. alpha-Isopropylmalate <=> 2-Isopropylmaleate + H2O (R03968, EC 4.2.1.33). Catalysed by 3-isopropylmalate/(R)-2-methylmalate dehydratase large subunit: leuC (SAI6T6_1015100); 3-isopropylmalate/(R)-2-methylmalate dehydratase small subunit: leuD (SAI6T6_1015110). Then: (2R,3S)-3-Isopropylmalate <=> 2-Isopropylmaleate + H2O (R04001, EC 4.2.1.33). Catalysed by 3-isopropylmalate/(R)-2-methylmalate dehydratase large subunit: leuC; 3-isopropylmalate/(R)-2-methylmalate dehydratase small subunit: leuD.
3. (2R,3S)-3-Isopropylmalate => 4-Methyl-2-oxopentanoate. (2R,3S)-3-Isopropylmalate + NAD+ <=> (2S)-2-Isopropyl-3-oxosuccinate + NADH + H+ (R04426, EC 1.1.1.85). Catalysed by 3-isopropylmalate dehydrogenase: leuB (SAI6T6_1015090). Then: 4-Methyl-2-oxopentanoate + CO2 <=> (2S)-2-Isopropyl-3-oxosuccinate (R01652). Non-enzymatic.

[Valine/isoleucine biosynthesis, pyruvate => valine / 2-oxobutanoate => isoleucine (module M00019, partly present)]
1. Pyruvate => (S)-2-Acetolactate. (S)-2-Acetolactate + CO2 <=> 2 Pyruvate (R00226, EC 2.2.1.6). Catalysed by acetolactate synthase I/II/III large subunit: ilvB (SAI6T6_1015060), alsS (SAI6T6_1016380).
2. (S)-2-Acetolactate <=> 3-Hydroxy-3-methyl-2-oxobutanoic acid (R05071, EC 1.1.1.86). Catalysed by ketol-acid reductoisomerase: ilvC (SAI6T6_1015070).
3. 3-Hydroxy-3-methyl-2-oxobutanoic acid <=> (R)-2,3-Dihydroxy-3-methylbutanoate. (R)-2,3-Dihydroxy-3-methylbutanoate + NADP+ <=> 3-Hydroxy-3-methyl-2-oxobutanoic acid + NADPH + H+ (R04440, EC 1.1.1.86). Catalysed by ketol-acid reductoisomerase: ilvC.
  Alternative to steps 2-3: (S)-2-Acetolactate => (R)-2,3-Dihydroxy-3-methylbutanoate. (R)-2,3-Dihydroxy-3-methylbutanoate + NADP+ <=> (S)-2-Acetolactate + NADPH + H+ (R04439, EC 1.1.1.86). Catalysed by ketol-acid reductoisomerase: ilvC.
4. (R)-2,3-Dihydroxy-3-methylbutanoate => 3-Methyl-2-oxobutanoic acid. (R)-2,3-Dihydroxy-3-methylbutanoate <=> 3-Methyl-2-oxobutanoic acid + H2O (R04441, EC 4.2.1.9). Catalysed by dihydroxy-acid dehydratase: ilvD (SAI6T6_1015050).
5. 3-Methyl-2-oxobutanoic acid => L-Valine. L-Valine + 2-Oxoglutarate <=> 3-Methyl-2-oxobutanoic acid + L-Glutamate (R01214, EC 2.6.1.42). Catalysed by branched-chain amino acid aminotransferase: ilvE (SAI6T6_1004230).
6. New starting compound: 2-Oxobutanoate => (S)-2-Aceto-2-hydroxybutanoate. Pyruvate + 2-Oxobutanoate <=> (S)-2-Aceto-2-hydroxybutanoate + CO2 (R08648, EC 2.2.1.6). Catalysed by acetolactate synthase I/II/III large subunit: ilvB, alsS.
7. (S)-2-Aceto-2-hydroxybutanoate <=> (R)-3-Hydroxy-3-methyl-2-oxopentanoate (R05069, EC 1.1.1.86). Catalysed by ketol-acid reductoisomerase: ilvC.
8. (R)-3-Hydroxy-3-methyl-2-oxopentanoate <=> (R)-2,3-Dihydroxy-3-methylpentanoate. (R)-2,3-Dihydroxy-3-methylpentanoate + NADP+ <=> (R)-3-Hydroxy-3-methyl-2-oxopentanoate + NADPH + H+ (R05068, EC 1.1.1.86). Catalysed by ketol-acid reductoisomerase: ilvC.
9. (R)-2,3-Dihydroxy-3-methylpentanoate => (S)-3-Methyl-2-oxopentanoic acid. (R)-2,3-Dihydroxy-3-methylpentanoate <=> (S)-3-Methyl-2-oxopentanoic acid + H2O (R05070, EC 4.2.1.9). Catalysed by dihydroxy-acid dehydratase: ilvD.
10. (S)-3-Methyl-2-oxopentanoic acid => L-Isoleucine. L-Isoleucine + 2-Oxoglutarate <=> (S)-3-Methyl-2-oxopentanoic acid + L-Glutamate (R02199, EC 2.6.1.42). Catalysed by branched-chain amino acid aminotransferase: ilvE.

[Isoleucine biosynthesis, pyruvate => 2-oxobutanoate (module M00535, partly present)]
1. Pyruvate => (R)-2-Methylmalate. Reaction R07399. No gene is listed for this step.
2. (R)-2-Methylmalate => 2-Methylmaleate. (R)-2-Methylmalate <=> 2-Methylmaleate + H2O (R03896, EC 4.2.1.35). Catalysed by 3-isopropylmalate/(R)-2-methylmalate dehydratase large subunit: leuC; 3-isopropylmalate/(R)-2-methylmalate dehydratase small subunit: leuD.
3. 2-Methylmaleate => D-erythro-3-Methylmalate. 2-Methylmaleate + H2O <=> D-erythro-3-Methylmalate (R03898, EC 4.2.1.35). Catalysed by 3-isopropylmalate/(R)-2-methylmalate dehydratase large subunit: leuC; 3-isopropylmalate/(R)-2-methylmalate dehydratase small subunit: leuD.
4. D-erythro-3-Methylmalate => 2-Oxobutanoate. 2-Oxobutanoate + CO2 + NADH + H+ <=> D-erythro-3-Methylmalate + NAD+ (R00994, EC 1.1.1.85). Catalysed by 3-isopropylmalate dehydrogenase: leuB.

[Further reactions]
  L-Threonine => 2-Oxobutanoate. L-Threonine <=> 2-Oxobutanoate + Ammonia (R00996, EC 4.3.1.19). Catalysed by threonine dehydratase: tdcB (SAI6T6_1010360), ilvA (SAI6T6_1015120).
  L-Leucine <=> 4-Methyl-2-oxopentanoate. L-Leucine + 2-Oxoglutarate <=> 4-Methyl-2-oxopentanoate + L-Glutamate (R01090, EC 2.6.1.42). Catalysed by branched-chain amino acid aminotransferase: ilvE.

[Modules complete in this genome]
  Leucine biosynthesis, 2-oxoisovalerate => 2-oxoisocaproate (M00432)
